# Metabolic pathways - Pseudomonas aeruginosa NCGM2.S1 (part 6 of 11)
KEGG pathway pnc01100
Organism: Pseudomonas aeruginosa NCGM2.S1 (Prokaryotes > Bacteria > other Gammaproteobacteria > Pseudomonas)
The steps and any description are KEGG's general ones. This genome's genes are matched to them by orthology.

Cobalamin biosynthesis, anaerobic, uroporphyrinogen III => sirohydrochlorin => cobyrinate a,c-diamide (module M00924, partly present):
Step 13: Cobyrinate <=> Cob(II)yrinate a,c diamide. Cobyrinate + 2 L-Glutamine + 2 ATP + 2 H2O <=> Cob(II)yrinate a,c diamide + 2 L-Glutamate + 2 ADP + 2 Orthophosphate (R05815, EC 6.3.5.11). Catalysed by cobyrinic acid a,c-diamide synthase: cobB (NCGM2_2157).

KDO2-lipid A biosynthesis, Raetz pathway, LpxL-LpxM type (module M00060, partly present):
Step 1: UDP-N-acetyl-alpha-D-glucosamine <=> UDP-3-O-(3-hydroxytetradecanoyl)-N-acetylglucosamine. (3R)-3-Hydroxytetradecanoyl-[acyl-carrier protein] + UDP-N-acetyl-alpha-D-glucosamine <=> Acyl-carrier protein + UDP-3-O-(3-hydroxytetradecanoyl)-N-acetylglucosamine (R04567, EC 2.3.1.129). Catalysed by UDP-N-acetylglucosamine acyltransferase: lpxA (NCGM2_4775).
Step 2: UDP-3-O-(3-hydroxytetradecanoyl)-N-acetylglucosamine <=> UDP-3-O-(3-hydroxytetradecanoyl)-D-glucosamine. UDP-3-O-(3-hydroxytetradecanoyl)-N-acetylglucosamine + H2O <=> UDP-3-O-(3-hydroxytetradecanoyl)-D-glucosamine + Acetate (R04587, EC 3.5.1.108). Catalysed by UDP-3-O-[3-hydroxymyristoyl] N-acetylglucosamine deacetylase: lpxC (NCGM2_1197).
Step 3: UDP-3-O-(3-hydroxytetradecanoyl)-D-glucosamine <=> UDP-2,3-bis(3-hydroxytetradecanoyl)glucosamine. UDP-3-O-(3-hydroxytetradecanoyl)-D-glucosamine + (3R)-3-Hydroxytetradecanoyl-[acyl-carrier protein] <=> UDP-2,3-bis(3-hydroxytetradecanoyl)glucosamine + Acyl-carrier protein (R04550, EC 2.3.1.191). Catalysed by UDP-3-O-[3-hydroxymyristoyl] glucosamine N-acyltransferase: lpxD (NCGM2_4777).
Step 4: UDP-2,3-bis(3-hydroxytetradecanoyl)glucosamine <=> Lipid X. UDP-2,3-bis(3-hydroxytetradecanoyl)glucosamine + H2O <=> UMP + Lipid X (R04549, EC 3.6.1.54). Catalysed by UDP-2,3-diacylglucosamine hydrolase: NCGM2_2696.
Step 5: UDP-2,3-bis(3-hydroxytetradecanoyl)glucosamine + Lipid X <=> Lipid A disaccharide. UDP-2,3-bis(3-hydroxytetradecanoyl)glucosamine + Lipid X <=> UDP + Lipid A disaccharide (R04606, EC 2.4.1.182). Catalysed by lipid-A-disaccharide synthase: lpxB (NCGM2_4774).
Step 6: Lipid A disaccharide <=> 2,3,2'3'-Tetrakis(3-hydroxytetradecanoyl)-D-glucosaminyl-1,6-beta-D-glucosamine 1,4'-bisphosphate. ATP + Lipid A disaccharide <=> ADP + 2,3,2'3'-Tetrakis(3-hydroxytetradecanoyl)-D-glucosaminyl-1,6-beta-D-glucosamine 1,4'-bisphosphate (R04657, EC 2.7.1.130). Catalysed by tetraacyldisaccharide 4'-kinase: lpxK (NCGM2_4095).
Step 7: 2,3,2'3'-Tetrakis(3-hydroxytetradecanoyl)-D-glucosaminyl-1,6-beta-D-glucosamine 1,4'-bisphosphate <=> 3-Deoxy-D-manno-octulosonyl-lipid IV(A). 2,3,2'3'-Tetrakis(3-hydroxytetradecanoyl)-D-glucosaminyl-1,6-beta-D-glucosamine 1,4'-bisphosphate + CMP-3-deoxy-D-manno-octulosonate <=> 3-Deoxy-D-manno-octulosonyl-lipid IV(A) + CMP (R04658, EC 2.4.99.12). Catalysed by 3-deoxy-D-manno-octulosonic-acid transferase: waaA (NCGM2_0527).
Step 8: 3-Deoxy-D-manno-octulosonyl-lipid IV(A) <=> KDO2-lipid IVA. 3-Deoxy-D-manno-octulosonyl-lipid IV(A) + CMP-3-deoxy-D-manno-octulosonate <=> KDO2-lipid IVA + CMP (R05074, EC 2.4.99.13). Catalysed by 3-deoxy-D-manno-octulosonic-acid transferase: waaA.
Step 9: KDO2-lipid IVA <=> Lauroyl-KDO2-lipid IV(A). Dodecanoyl-[acyl-carrier protein] + KDO2-lipid IVA <=> Lauroyl-KDO2-lipid IV(A) + Acyl-carrier protein (R05146, EC 2.3.1.241). Catalysed by Kdo2-lipid IVA lauroyltransferase/acyltransferase: NCGM2_0011, htrB (NCGM2_4365).
Step 10: Lauroyl-KDO2-lipid IV(A) <=> KDO2-lipid A. Reaction R05075. No gene is listed for this step.

Reductive citrate cycle (Arnon-Buchanan cycle) (module M00173, partly present):
Step 1: Acetyl-CoA <=> Pyruvate. Reaction R01196 or R10866. No gene is listed for this step.
Step 2: Pyruvate <=> Phosphoenolpyruvate. ATP + Pyruvate + H2O <=> AMP + Phosphoenolpyruvate + Orthophosphate (R00199, EC 2.7.9.2). Catalysed by pyruvate, water dikinase: ppsA (NCGM2_2671).
Step 3: Phosphoenolpyruvate <=> Oxaloacetate. Orthophosphate + Oxaloacetate <=> H2O + Phosphoenolpyruvate + CO2 (R00345, EC 4.1.1.31). Catalysed by phosphoenolpyruvate carboxylase: ppc (NCGM2_4818).
  Alternative to steps 2-3: Pyruvate <=> Oxaloacetate. ATP + Pyruvate + HCO3- <=> ADP + Orthophosphate + Oxaloacetate (R00344, EC 6.4.1.1). Catalysed by pyruvate carboxylase subunit A: accC (NCGM2_6211); pyruvate carboxylase subunit B: oadA (NCGM2_6210).
Step 4: Oxaloacetate <=> (S)-Malate. Reaction R00342. No gene is listed for this step.
Step 5: (S)-Malate <=> Fumarate. Reaction R01082 (fumA, fumC, fumC2), as in step 9 of module M00009.
Step 6: Fumarate <=> Succinate. Reaction R02164 (sdhA, sdhB, sdhC, sdhD), as in step 8 of module M00009.
Step 7: Succinate <=> Succinyl-CoA. Reaction R00405 (sucD, sucC), as in step 7 of module M00009.
Step 8: Succinyl-CoA <=> 2-Oxoglutarate. Reaction R01197. No gene is listed for this step.
Step 9: 2-Oxoglutarate <=> Isocitrate. Reaction R00267 (icd, idh), as in step 3 of module M00009.
Step 10: Isocitrate <=> cis-Aconitate. Reaction R01900 (acnB, acnA), as in step 2 of module M00009.
Step 11: cis-Aconitate <=> Citrate. Reaction R01325 (acnB, acnA), as in step 2 of module M00009.
Step 12: Citrate <=> (3S)-Citryl-CoA. Reaction R01322. No gene is listed for this step.
Step 13: (3S)-Citryl-CoA <=> Oxaloacetate + Acetyl-CoA. Reaction R00354. No gene is listed for this step.

Methionine biosynthesis, aspartate => homoserine => methionine (module M00017, partly present):
Step 1: L-Aspartate <=> 4-Phospho-L-aspartate. Reaction R00480 (lysC), as in step 1 of module M00016.
Step 2: 4-Phospho-L-aspartate <=> L-Aspartate 4-semialdehyde. Reaction R02291 (asd), as in step 2 of module M00016.
Step 3: L-Aspartate 4-semialdehyde <=> L-Homoserine. Reaction R01773 (hom), as in step 3 of module M00018. Alternatively: Reaction R01775 (hom), as in step 3 of module M00018.
Step 4: L-Homoserine <=> O-Succinyl-L-homoserine. Succinyl-CoA + L-Homoserine <=> CoA + O-Succinyl-L-homoserine (R01777, EC 2.3.1.46). Catalysed by homoserine O-acetyltransferase/O-succinyltransferase: metX (NCGM2_5809).
Step 5: O-Succinyl-L-homoserine <=> L-Cystathionine. Reaction R03260. No gene is listed for this step.
Step 6: From the product of step 3: L-Homoserine <=> O-Phospho-L-homoserine. Reaction R01771 (thrH, thrB), as in step 4 of module M00018.
Step 7: O-Phospho-L-homoserine <=> L-Cystathionine. Reaction R13363. No gene is listed for this step.
Step 8: L-Cystathionine <=> L-Homocysteine. Reaction R01286. No gene is listed for this step.
Step 9: L-Homocysteine <=> L-Methionine. 5-Methyltetrahydrofolate + L-Homocysteine <=> Tetrahydrofolate + L-Methionine (R00946, EC 2.1.1.13). Catalysed by 5-methyltetrahydrofolate--homocysteine methyltransferase: metH (NCGM2_2758). Alternatively: 5-Methyltetrahydropteroyltri-L-glutamate + L-Homocysteine <=> Tetrahydropteroyltri-L-glutamate + L-Methionine (R04405, EC 2.1.1.14). Catalysed by 5-methyltetrahydropteroyltriglutamate--homocysteine methyltransferase: metE (NCGM2_2848).

C5 isoprenoid biosynthesis, non-mevalonate pathway (module M00096, partly present):
Step 1: D-Glyceraldehyde 3-phosphate + Pyruvate <=> 1-Deoxy-D-xylulose 5-phosphate. Pyruvate + D-Glyceraldehyde 3-phosphate <=> 1-Deoxy-D-xylulose 5-phosphate + CO2 (R05636, EC 2.2.1.7). Catalysed by 1-deoxy-D-xylulose-5-phosphate synthase: dxs (NCGM2_5244).
Step 2: 1-Deoxy-D-xylulose 5-phosphate <=> 2-C-Methyl-D-erythritol 4-phosphate. 2-C-Methyl-D-erythritol 4-phosphate + NADP+ <=> 1-Deoxy-D-xylulose 5-phosphate + NADPH + H+ (R05688, EC 1.1.1.267). Catalysed by 1-deoxy-D-xylulose-5-phosphate reductoisomerase: dxr (NCGM2_4781).
Step 3: 2-C-Methyl-D-erythritol 4-phosphate <=> 4-(Cytidine 5'-diphospho)-2-C-methyl-D-erythritol. 2-C-Methyl-D-erythritol 4-phosphate + CTP <=> 4-(Cytidine 5'-diphospho)-2-C-methyl-D-erythritol + Diphosphate (R05633, EC 2.7.7.60). Catalysed by 2-C-methyl-D-erythritol 4-phosphate cytidylyltransferase: ispD (NCGM2_4764).
Step 4: 4-(Cytidine 5'-diphospho)-2-C-methyl-D-erythritol <=> 2-Phospho-4-(cytidine 5'-diphospho)-2-C-methyl-D-erythritol. 4-(Cytidine 5'-diphospho)-2-C-methyl-D-erythritol + ATP <=> 2-Phospho-4-(cytidine 5'-diphospho)-2-C-methyl-D-erythritol + ADP (R05634, EC 2.7.1.148). Catalysed by 4-diphosphocytidyl-2-C-methyl-D-erythritol kinase: ipk (NCGM2_0918).
Step 5: 2-Phospho-4-(cytidine 5'-diphospho)-2-C-methyl-D-erythritol <=> 2-C-Methyl-D-erythritol 2,4-cyclodiphosphate. 2-Phospho-4-(cytidine 5'-diphospho)-2-C-methyl-D-erythritol <=> 2-C-Methyl-D-erythritol 2,4-cyclodiphosphate + CMP (R05637, EC 4.6.1.12). Catalysed by 2-C-methyl-D-erythritol 2,4-cyclodiphosphate synthase: ispF (NCGM2_4758).
Step 6: 2-C-Methyl-D-erythritol 2,4-cyclodiphosphate <=> 1-Hydroxy-2-methyl-2-butenyl 4-diphosphate. 2-C-Methyl-D-erythritol 2,4-cyclodiphosphate + 2 Reduced ferredoxin <=> 1-Hydroxy-2-methyl-2-butenyl 4-diphosphate + H2O + 2 Oxidized ferredoxin (R08689, EC 1.17.7.1). Catalysed by (E)-4-hydroxy-3-methylbut-2-enyl-diphosphate synthase: ispG (NCGM2_4990). Alternatively: 1-Hydroxy-2-methyl-2-butenyl 4-diphosphate + H2O + Oxidized flavodoxin <=> 2-C-Methyl-D-erythritol 2,4-cyclodiphosphate + Reduced flavodoxin (R10859, EC 1.17.7.3). Catalysed by (E)-4-hydroxy-3-methylbut-2-enyl-diphosphate synthase: ispG.
Step 7: 1-Hydroxy-2-methyl-2-butenyl 4-diphosphate <=> Isopentenyl diphosphate. 1-Hydroxy-2-methyl-2-butenyl 4-diphosphate + 2 Reduced ferredoxin + 2 H+ <=> Isopentenyl diphosphate + 2 Oxidized ferredoxin + H2O (R05884, EC 1.17.7.4). Catalysed by 4-hydroxy-3-methylbut-2-en-1-yl diphosphate reductase: ispH (NCGM2_1039).
Step 8: Isopentenyl diphosphate <=> Dimethylallyl diphosphate. Reaction R01123. No gene is listed for this step.

Cobalamin biosynthesis, aerobic, uroporphyrinogen III => precorrin 2 => cobyrinate a,c-diamide (module M00925, partly present):
Step 1: Uroporphyrinogen III <=> Precorrin 2. Reaction R03194 (cysG, cobA, nirE, hemX), as in step 6 of module M00846.
Step 2: Precorrin 2 <=> Precorrin 3A. Reaction R03948. No gene is listed for this step.
Step 3: Precorrin 3A <=> Precorrin 3B. Precorrin 3A + Oxygen + NADH + H+ <=> Precorrin 3B + NAD+ + H2O (R05217, EC 1.14.13.83). Catalysed by precorrin-3B synthase: NCGM2_4016.
Step 4: Precorrin 3B <=> Precorrin 4. Reaction R05180. No gene is listed for this step.
Step 5: Precorrin 4 <=> Precorrin 5. S-Adenosyl-L-methionine + Precorrin 4 <=> S-Adenosyl-L-homocysteine + Precorrin 5 (R05181, EC 2.1.1.133). Catalysed by precorrin-4/cobalt-precorrin-4 C11-methyltransferase: cobM.
Step 6: Precorrin 5 <=> Precorrin 6X. Reaction R05219. No gene is listed for this step.
Step 7: Precorrin 6X <=> Precorrin 6Y. Precorrin 6Y + NADP+ <=> Precorrin 6X + NADPH + H+ (R05150, EC 1.3.1.54). Catalysed by precorrin-6A/cobalt-precorrin-6A reductase: cobK.
Step 8: Precorrin 6Y <=> Precorrin 8X. 2 S-Adenosyl-L-methionine + Precorrin 6Y <=> 2 S-Adenosyl-L-homocysteine + Precorrin 8X + CO2 (R05149, EC 2.1.1.132). Catalysed by precorrin-6B C5,15-methyltransferase / cobalt-precorrin-6B C5,C15-methyltransferase: cobL.
Step 9: Precorrin 8X <=> Hydrogenobyrinate (R05177, EC 5.4.99.61). Catalysed by precorrin-8X/cobalt-precorrin-8 methylmutase: NCGM2_4015.
Step 10: Hydrogenobyrinate <=> Hydrogenobyrinate a,c diamide. Hydrogenobyrinate + 2 L-Glutamine + 2 ATP + 2 H2O <=> Hydrogenobyrinate a,c diamide + 2 Orthophosphate + 2 L-Glutamate + 2 ADP (R05224, EC 6.3.5.9). Catalysed by cobyrinic acid a,c-diamide synthase: cobB.
Step 11: Hydrogenobyrinate a,c diamide <=> Cob(II)yrinate a,c diamide. Hydrogenobyrinate a,c diamide + Cobalt ion + ATP + H2O <=> Cob(II)yrinate a,c diamide + Orthophosphate + ADP + H+ (R05227, EC 6.6.1.2). Catalysed by cobaltochelatase CobN: cobN (NCGM2_2843), cobN (NCGM2_4056).

Pyocyanine biosynthesis, chorismate => pyocyanine (module M00835, partly present):
Step 1: Chorismate <=> 2-Amino-2-deoxyisochorismate. 2-Amino-2-deoxyisochorismate + L-Glutamate <=> Chorismate + L-Glutamine (R08956, EC 2.6.1.86). Catalysed by 2-amino-4-deoxychorismate synthase: phzE2 (NCGM2_2820), phzE2 (NCGM2_5459).
Step 2: 2-Amino-2-deoxyisochorismate <=> (5S,6S)-6-Amino-5-hydroxycyclohexa-1,3-diene-1-carboxylate. Reaction R11463. No gene is listed for this step.
Step 3: (5S,6S)-6-Amino-5-hydroxycyclohexa-1,3-diene-1-carboxylate <=> (1R,6S)-6-Amino-5-oxocyclohex-2-ene-1-carboxylate (R09707, EC 5.3.3.17). Catalysed by trans-2,3-dihydro-3-hydroxyanthranilate isomerase: phzF2 (NCGM2_2821), phzF2 (NCGM2_5460).
Step 4: (1R,6S)-6-Amino-5-oxocyclohex-2-ene-1-carboxylate <=> (1R,5aS,6R)-4a-Hydroxy-1,4,4a,5,5a,6,9,10a-octahydrophenazine-1,6-dicarboxylate. 2 (1R,6S)-6-Amino-5-oxocyclohex-2-ene-1-carboxylate <=> (1R,5aS,6R)-4a-Hydroxy-1,4,4a,5,5a,6,9,10a-octahydrophenazine-1,6-dicarboxylate + H2O (R11568). Catalysed by phenazine biosynthesis protein: phzA2 (NCGM2_2817), phzB2 (NCGM2_2818), phzA1 (NCGM2_5456), phzB2 (NCGM2_5457).
Step 5: (1R,5aS,6R)-4a-Hydroxy-1,4,4a,5,5a,6,9,10a-octahydrophenazine-1,6-dicarboxylate <=> (1R,6R)-1,4,5,5a,6,9-Hexahydrophenazine-1,6-dicarboxylate. (1R,5aS,6R)-4a-Hydroxy-1,4,4a,5,5a,6,9,10a-octahydrophenazine-1,6-dicarboxylate <=> (1R,6R)-1,4,5,5a,6,9-Hexahydrophenazine-1,6-dicarboxylate + H2O (R11569). Catalysed by phenazine biosynthesis protein: phzA2, phzB2, phzA1.
Step 6: (1R,6R)-1,4,5,5a,6,9-Hexahydrophenazine-1,6-dicarboxylate <=> (1R,10aS)-1,4,10,10a-Tetrahydrophenazine-1-carboxylate. (1R,6R)-1,4,5,5a,6,9-Hexahydrophenazine-1,6-dicarboxylate + Oxygen <=> (1R,10aS)-1,4,10,10a-Tetrahydrophenazine-1-carboxylate + Hydrogen peroxide + CO2 (R11570). Non-enzymatic.
Step 7: (1R,10aS)-1,4,10,10a-Tetrahydrophenazine-1-carboxylate <=> (10aS)-10,10a-Dihydrophenazine-1-carboxylate. (1R,10aS)-1,4,10,10a-Tetrahydrophenazine-1-carboxylate + Oxygen <=> (10aS)-10,10a-Dihydrophenazine-1-carboxylate + Hydrogen peroxide (R11491, EC 1.10.3.16). Catalysed by dihydrophenazinedicarboxylate synthase: phzG1 (NCGM2_2822), phzG1 (NCGM2_5461).
Step 8: (10aS)-10,10a-Dihydrophenazine-1-carboxylate <=> 5,10-Dihydrophenazine-1-carboxylate (R11576). Non-enzymatic.
Step 9: 5,10-Dihydrophenazine-1-carboxylate <=> Phenazine-1-carboxylate. 5,10-Dihydrophenazine-1-carboxylate + Oxygen <=> Phenazine-1-carboxylate + Hydrogen peroxide (R11577). Non-enzymatic.
Step 10: Phenazine-1-carboxylate <=> 5-Methylphenazine-1-carboxylate. S-Adenosyl-L-methionine + Phenazine-1-carboxylate + H+ <=> S-Adenosyl-L-homocysteine + 5-Methylphenazine-1-carboxylate (R11533, EC 2.1.1.327). Catalysed by phenazine-1-carboxylate N-methyltransferase: phzM (NCGM2_5454).
Step 11: 5-Methylphenazine-1-carboxylate <=> Pyocyanine. 5-Methylphenazine-1-carboxylate + NADH + Oxygen <=> Pyocyanine + NAD+ + CO2 + H2O (R11346, EC 1.14.13.218). Catalysed by 5-methylphenazine-1-carboxylate 1-monooxygenase: phzS (NCGM2_5462).

Lysine degradation, bacteria, L-lysine => glutarate => succinate/acetyl-CoA (module M00957, partly present):
Step 1: L-Lysine <=> 5-Aminopentanamide. Reaction R00449. No gene is listed for this step.
Step 2: 5-Aminopentanamide <=> 5-Aminopentanoate. Reaction R02273. No gene is listed for this step.
Step 3: 5-Aminopentanoate <=> 5-Oxopentanoate. 5-Aminopentanoate + 2-Oxoglutarate <=> 5-Oxopentanoate + L-Glutamate (R02274, EC 2.6.1.48). Catalysed by 5-aminovalerate/4-aminobutyrate aminotransferase: gabT (NCGM2_0347).
Step 4: 5-Oxopentanoate <=> Glutarate. 5-Oxopentanoate + NAD+ + H2O <=> Glutarate + NADH + H+ (R02401, EC 1.2.1.20). Catalysed by succinate-semialdehyde dehydrogenase / glutarate-semialdehyde dehydrogenase: gabD (NCGM2_0348).
Step 5: Glutarate + 2-Oxoglutarate <=> (S)-2-Hydroxyglutarate + Succinate. Reaction R12216. No gene is listed for this step.
Step 6: (S)-2-Hydroxyglutarate <=> 2-Oxoglutarate. Reaction R12217. No gene is listed for this step.
Step 7: From the product of step 4: Glutarate <=> Glutaryl-CoA. Glutarate + Succinyl-CoA <=> Glutaryl-CoA + Succinate (R13035, EC 2.8.3.-). Catalysed by glutaryl-CoA transferase: NCGM2_5752.
Step 8: Glutaryl-CoA <=> Crotonoyl-CoA. Glutaryl-CoA + Electron-transferring flavoprotein <=> Crotonoyl-CoA + Reduced electron-transferring flavoprotein + CO2 (R02488, EC 1.3.8.6). Catalysed by glutaryl-CoA dehydrogenase: gcdH (NCGM2_5751).
Step 9: Crotonoyl-CoA <=> (S)-3-Hydroxybutanoyl-CoA. Reaction R03026 (NCGM2_2520, fadB), as in step 26 of module M00087.
Step 10: (S)-3-Hydroxybutanoyl-CoA <=> Acetoacetyl-CoA. Reaction R01975 (fadB), as in step 27 of module M00087.
Step 11: Acetoacetyl-CoA <=> Acetyl-CoA. Reaction R00238 (yfcY, NCGM2_2636, atoB, NCGM2_3561, NCGM2_5119, phaA, fadA, NCGM2_4592), as in step 28 of module M00087.

Thiamine biosynthesis, prokaryotes, AIR (+ DXP/glycine) => TMP/TPP (module M00895, partly present):
Step 1: Sulfur-carrier protein <=> Adenylyl-[sulfur-carrier protein]. Reaction R07459. No gene is listed for this step.
Step 2: Adenylyl-[sulfur-carrier protein] <=> Thiocarboxy-[sulfur-carrier protein]. [Enzyme]-S-sulfanylcysteine + Adenylyl-[sulfur-carrier protein] + Reduced acceptor <=> AMP + Thiocarboxy-[sulfur-carrier protein] + [Enzyme]-cysteine + Acceptor (R07461, EC 2.8.1.4). Catalysed by tRNA uracil 4-sulfurtransferase: thiI (NCGM2_0392).
Step 3: New starting compound: Glycine <=> Iminoglycine. Glycine + Oxygen <=> Iminoglycine + Hydrogen peroxide (R07463, EC 1.4.3.19). Catalysed by glycine oxidase: NCGM2_1047.
Step 4: 1-Deoxy-D-xylulose 5-phosphate + Iminoglycine + Thiocarboxy-[sulfur-carrier protein] <=> 2-[(2R,5Z)-2-Carboxy-4-methylthiazol-5(2H)-ylidene]ethyl phosphate. 1-Deoxy-D-xylulose 5-phosphate + Iminoglycine + Thiocarboxy-[sulfur-carrier protein] <=> 2-[(2R,5Z)-2-Carboxy-4-methylthiazol-5(2H)-ylidene]ethyl phosphate + Sulfur-carrier protein + 2 H2O (R10247, EC 2.8.1.10). Catalysed by thiazole synthase: thiG (NCGM2_5818).
Step 5: 2-[(2R,5Z)-2-Carboxy-4-methylthiazol-5(2H)-ylidene]ethyl phosphate <=> 2-(2-Carboxy-4-methylthiazol-5-yl)ethyl phosphate. Reaction R09977. No gene is listed for this step.
Step 6: New starting compound: Aminoimidazole ribotide <=> 4-Amino-2-methyl-5-(phosphooxymethyl)pyrimidine. Aminoimidazole ribotide + S-Adenosyl-L-methionine <=> 4-Amino-2-methyl-5-(phosphooxymethyl)pyrimidine + 5'-Deoxyadenosine + L-Methionine + Formate + CO (R03472, EC 4.1.99.17). Catalysed by phosphomethylpyrimidine synthase: thiC (NCGM2_0546).
Step 7: 4-Amino-2-methyl-5-(phosphooxymethyl)pyrimidine <=> 4-Amino-5-hydroxymethyl-2-methylpyrimidine diphosphate. ATP + 4-Amino-2-methyl-5-(phosphooxymethyl)pyrimidine <=> ADP + 4-Amino-5-hydroxymethyl-2-methylpyrimidine diphosphate (R04509, EC 2.7.4.7). Catalysed by hydroxymethylpyrimidine/phosphomethylpyrimidine kinase: thiD (NCGM2_5174).
Step 8: 4-Amino-5-hydroxymethyl-2-methylpyrimidine diphosphate + 2-(2-Carboxy-4-methylthiazol-5-yl)ethyl phosphate <=> Thiamin monophosphate. 4-Amino-5-hydroxymethyl-2-methylpyrimidine diphosphate + 2-(2-Carboxy-4-methylthiazol-5-yl)ethyl phosphate <=> Thiamin monophosphate + Diphosphate + CO2 (R10712, EC 2.5.1.3). Catalysed by thiamine-phosphate pyrophosphorylase: thiE (NCGM2_5175).
Step 9: Thiamin monophosphate <=> Thiamin diphosphate. ATP + Thiamin monophosphate <=> ADP + Thiamin diphosphate (R00617, EC 2.7.4.16). Catalysed by thiamine-monophosphate kinase: thiL (NCGM2_5251).

De novo pyrimidine biosynthesis, glutamine (+ PRPP) => UMP (module M00051, partly present):
Step 1: L-Glutamine <=> Carbamoyl phosphate. 2 ATP + L-Glutamine + HCO3- + H2O <=> 2 ADP + Orthophosphate + L-Glutamate + Carbamoyl phosphate (R00575, EC 6.3.5.5). Catalysed by carbamoyl-phosphate synthase large subunit: carB (NCGM2_0779); carbamoyl-phosphate synthase small subunit: carA (NCGM2_0777).
Step 2: Carbamoyl phosphate <=> N-Carbamoyl-L-aspartate. Carbamoyl phosphate + L-Aspartate <=> Orthophosphate + N-Carbamoyl-L-aspartate (R01397, EC 2.1.3.2). Catalysed by aspartate carbamoyltransferase catalytic subunit: pyrB (NCGM2_5796).
Step 3: N-Carbamoyl-L-aspartate <=> (S)-Dihydroorotate. (S)-Dihydroorotate + H2O <=> N-Carbamoyl-L-aspartate (R01993, EC 3.5.2.3). Catalysed by dihydroorotase: pyrC (NCGM2_4652), pyrC (NCGM2_5797), pyrQ (NCGM2_6323).
Step 4: (S)-Dihydroorotate <=> Orotate. (S)-Dihydroorotate + Quinone <=> Orotate + Hydroquinone (R01868, EC 1.3.5.2). Catalysed by dihydroorotate dehydrogenase: pyrD (NCGM2_4170).
Step 5: Orotate + 5-Phospho-alpha-D-ribose 1-diphosphate <=> Orotidine 5'-phosphate. Orotidine 5'-phosphate + Diphosphate <=> Orotate + 5-Phospho-alpha-D-ribose 1-diphosphate (R01870, EC 2.4.2.10). Catalysed by orotate phosphoribosyltransferase: pyrE (NCGM2_6096).
Step 6: Orotidine 5'-phosphate <=> UMP. Orotidine 5'-phosphate <=> UMP + CO2 (R00965, EC 4.1.1.23). Catalysed by orotidine-5'-phosphate decarboxylase: pyrF (NCGM2_3987).

NAD biosynthesis, tryptophan => quinolinate => NAD (module M00912, partly present):
Step 1: L-Tryptophan <=> L-Formylkynurenine. L-Tryptophan + Oxygen <=> L-Formylkynurenine (R00678, EC 1.13.11.11). Catalysed by tryptophan 2,3-dioxygenase: NCGM2_3591.
Step 2: L-Formylkynurenine <=> L-Kynurenine. L-Formylkynurenine + H2O <=> Formate + L-Kynurenine (R01959, EC 3.5.1.9). Catalysed by arylformamidase: kynB (NCGM2_3061).
Step 3: L-Kynurenine <=> 3-Hydroxy-L-kynurenine. Reaction R01960. No gene is listed for this step.
Step 4: 3-Hydroxy-L-kynurenine <=> 3-Hydroxyanthranilate. 3-Hydroxy-L-kynurenine + H2O <=> 3-Hydroxyanthranilate + L-Alanine (R02668, EC 3.7.1.3). Catalysed by kynureninase: NCGM2_3060.
Step 5: 3-Hydroxyanthranilate <=> 2-Amino-3-carboxymuconate semialdehyde. Reaction R02665. No gene is listed for this step.
Step 6: 2-Amino-3-carboxymuconate semialdehyde <=> Quinolinate. Quinolinate + H2O <=> 2-Amino-3-carboxymuconate semialdehyde (R04293). Non-enzymatic.
Step 7: Quinolinate <=> Nicotinate D-ribonucleotide. Reaction R03348 (nadC), as in step 3 of module M00115.
Step 8: Nicotinate D-ribonucleotide <=> Deamino-NAD+. Reaction R03005 (nadD), as in step 4 of module M00115.
Step 9: Deamino-NAD+ <=> NAD+. Reaction R00189 (nadE), as in step 5 of module M00115.

Formaldehyde assimilation, serine pathway (module M00346, partly present):
Step 1: Glycine <=> L-Serine. Reaction R00945 (glyA, glyA2), as in step 4 of module M00975.
Step 2: L-Serine <=> Hydroxypyruvate. Reaction R00588. No gene is listed for this step.
Step 3: Hydroxypyruvate <=> D-Glycerate. D-Glycerate + NAD+ <=> Hydroxypyruvate + NADH + H+ (R01388, EC 1.1.1.29, 1.1.1.81). Catalysed by glycerate dehydrogenase: hprA (NCGM2_0963); glyoxylate/hydroxypyruvate/2-ketogluconate reductase: NCGM2_5086.
Step 4: D-Glycerate <=> 2-Phospho-D-glycerate. D-Glycerate + ATP <=> 2-Phospho-D-glycerate + ADP (R08572, EC 2.7.1.165). Catalysed by glycerate 2-kinase: NCGM2_1913; glycerate 2-kinase: ttuD (NCGM2_2384).
Step 5: 2-Phospho-D-glycerate <=> Phosphoenolpyruvate. Reaction R00658 (eno), as in step 2 of module M00003.
Step 6: Phosphoenolpyruvate <=> Oxaloacetate. Reaction R00345 (ppc), as in step 3 of module M00173.
Step 7: Oxaloacetate <=> (S)-Malate. Reaction R00342. No gene is listed for this step.
Step 8: (S)-Malate <=> L-Malyl-CoA. Reaction R01256. No gene is listed for this step.
Step 9: L-Malyl-CoA <=> Glyoxylate. Reaction R00473. No gene is listed for this step.
Step 10: Glyoxylate <=> Glycine. Reaction R00588. No gene is listed for this step.

Glyoxylate cycle (module M00012, partly present):
Step 1: Acetyl-CoA + Oxaloacetate <=> Citrate. Reaction R00351 (gltA, prpC), as in step 1 of module M00009.
Step 2: Citrate <=> cis-Aconitate. Reaction R01325 (acnB, acnA), as in step 2 of module M00009.
Step 3: cis-Aconitate <=> Isocitrate. Reaction R01900 (acnB, acnA), as in step 2 of module M00009.
Step 4: Isocitrate <=> Glyoxylate. Isocitrate <=> Succinate + Glyoxylate (R00479, EC 4.1.3.1). Catalysed by isocitrate/methylisocitrate lyase: aceA.
Step 5: Acetyl-CoA + Glyoxylate <=> (S)-Malate. (S)-Malate + CoA <=> Acetyl-CoA + H2O + Glyoxylate (R00472, EC 2.3.3.9). Catalysed by malate synthase: glcB (NCGM2_5714).
Step 6: (S)-Malate <=> Oxaloacetate. Reaction R00342. No gene is listed for this step.

Purine degradation, xanthine => urea (module M00546, partly present):
Step 1: Xanthine <=> Urate. Reaction R02103 (NCGM2_2854, NCGM2_2853, xdhA, xdhB, NCGM2_2852), as in step 7 of module M00958.
Step 2: Urate <=> 5-Hydroxyisourate. Reaction R02106 or R09514. No gene is listed for this step.
Step 3: 5-Hydroxyisourate <=> 5-Hydroxy-2-oxo-4-ureido-2,5-dihydro-1H-imidazole-5-carboxylate. 5-Hydroxyisourate + H2O <=> 5-Hydroxy-2-oxo-4-ureido-2,5-dihydro-1H-imidazole-5-carboxylate (R06601, EC 3.5.2.17). Catalysed by 5-hydroxyisourate hydrolase: NCGM2_2403.
Step 4: 5-Hydroxy-2-oxo-4-ureido-2,5-dihydro-1H-imidazole-5-carboxylate <=> (S)-Allantoin. 5-Hydroxy-2-oxo-4-ureido-2,5-dihydro-1H-imidazole-5-carboxylate <=> (S)-Allantoin + CO2 (R06604, EC 4.1.1.97). Catalysed by 2-oxo-4-hydroxy-4-carboxy-5-ureidoimidazoline decarboxylase: NCGM2_2401.
Step 5: (S)-Allantoin <=> Allantoate. (S)-Allantoin + H2O <=> Allantoate (R02425, EC 3.5.2.5). Catalysed by allantoinase: NCGM2_2402.
Step 6: Allantoate <=> Urea. Allantoate + H2O <=> (S)-Ureidoglycolate + Urea (R02422, EC 3.5.3.4). Catalysed by allantoicase: alc (NCGM2_2400).

Trehalose biosynthesis, D-glucose-1P => trehalose (module M00565, partly present):
Step 1: D-Glucose 1-phosphate <=> ADP-glucose. Reaction R00948. No gene is listed for this step.
Step 2: ADP-glucose <=> Amylose. ADP-glucose + Amylose <=> ADP + Amylose (R02421, EC 2.4.1.21). Catalysed by starch synthase: glgA (NCGM2_3149).
Step 3: Amylose <=> Starch (R02110, EC 2.4.1.18). Catalysed by 1,4-alpha-glucan branching enzyme: glgB (NCGM2_3136).
Step 4: Starch <=> Maltodextrin. Starch + n H2O <=> (n+1) Maltodextrin (R11261, EC 3.2.1.68). Catalysed by isoamylase: glgX (NCGM2_3144).
Step 5: Maltodextrin <=> 1-alpha-D-[(1->4)-alpha-D-Glucosyl](n-1)-alpha-D-glucopyranoside (R01824, EC 5.4.99.15). Catalysed by (1->4)-alpha-D-glucan 1-alpha-D-glucosylmutase: NCGM2_3146.
Step 6: 1-alpha-D-[(1->4)-alpha-D-Glucosyl](n-1)-alpha-D-glucopyranoside <=> alpha,alpha-Trehalose. 1-alpha-D-[(1->4)-alpha-D-Glucosyl](n-1)-alpha-D-glucopyranoside + H2O <=> alpha,alpha-Trehalose + Maltodextrin (R11256, EC 3.2.1.141). Catalysed by maltooligosyltrehalose trehalohydrolase: glgB (NCGM2_3148).

C10-C20 isoprenoid biosynthesis, bacteria (module M00364, partly present):
Step 1: Dimethylallyl diphosphate + Isopentenyl diphosphate <=> Geranyl diphosphate. Dimethylallyl diphosphate + Isopentenyl diphosphate <=> Diphosphate + Geranyl diphosphate (R01658, EC 2.5.1.1). Catalysed by geranylgeranyl diphosphate synthase, type II: ispA (NCGM2_5243).
Step 2: Geranyl diphosphate + Isopentenyl diphosphate <=> trans,trans-Farnesyl diphosphate. Geranyl diphosphate + Isopentenyl diphosphate <=> Diphosphate + trans,trans-Farnesyl diphosphate (R02003, EC 2.5.1.10). Catalysed by geranylgeranyl diphosphate synthase, type II: ispA.
Step 3: trans,trans-Farnesyl diphosphate + Isopentenyl diphosphate <=> Geranylgeranyl diphosphate. trans,trans-Farnesyl diphosphate + Isopentenyl diphosphate <=> Diphosphate + Geranylgeranyl diphosphate (R02061, EC 2.5.1.29). Catalysed by geranylgeranyl diphosphate synthase, type II: ispA.

GABA biosynthesis, prokaryotes, putrescine => GABA (module M00136, partly present):
Step 1: Putrescine <=> gamma-L-Glutamylputrescine. Reaction R07414. No gene is listed for this step.
Step 2: gamma-L-Glutamylputrescine <=> gamma-Glutamyl-gamma-aminobutyraldehyde. gamma-L-Glutamylputrescine + H2O + Oxygen <=> gamma-Glutamyl-gamma-aminobutyraldehyde + Ammonia + Hydrogen peroxide (R07415, EC 1.4.3.-). Catalysed by gamma-glutamylputrescine oxidase: NCGM2_2454, NCGM2_3328, ordL (NCGM2_3825), NCGM2_6073.
